MetaCyc:stachyose degradation in Arabidopsis thaliana
Subsystem of Model Exported from COBRA Toolbox (emilpaulitz/PCM), a genome-scale metabolic model of Arabidopsis thaliana. It holds 4 reactions and 6 genes.

1. UDPG epimerase (UGE_h), EC 5.1.3.2
   UDP-Glucose <-> UDP-alpha-D-galactose  (chloroplast)

2. UDP-glucose:alpha-D-galactose-1-phosphate uridylyltransferase (R00955), EC 2.7.7.12
   UDP-Glucose + alpha-D-Galactose 1-phosphate <-> UDP-alpha-D-galactose + 2 H+, proton + Glucose 1-phosphate  (chloroplast)
   Note: Evidence and GPR from Uniprot or BRENDA

3. UTP:alpha-D-galactose-1-phosphate uridylyltransferase (R00502), EC 2.7.7.10, 2.7.7.64
   Uridine triphosphate + alpha-D-Galactose 1-phosphate <-> Diphosphate, Pyrophosphate + UDP-alpha-D-galactose + H+, proton  (chloroplast)
   Genes: Potri.002G077400 or Potri.005G183200 or Potri.019G034400 or Potri.006G233200
   Note: Evidence and GPR from Uniprot or BRENDA

4. ATP:alpha-D-galactose 1-phosphotransferase (R01092), EC 2.7.1.6
   Adenosine 5-triphosphate + H+, proton + alpha-D-Galactose <-> Adenosine 5-diphosphate + alpha-D-Galactose 1-phosphate  (chloroplast)
   Genes: Potri.008G102800 or Potri.010G148100
   Note: Evidence and GPR from Uniprot or BRENDA

Genes: Potri.008G102800, Potri.010G148100, Potri.002G077400, Potri.005G183200, Potri.019G034400, Potri.006G233200